One subsystem of SRR9274647.asm1 (Gibbons-Lab/2021_microbiome_course_data), a genome-scale metabolic model of an organism or community that the file does not name: 4 reactions and 1 gene.
The model file names no subsystems; reactions are grouped by the subsystem or pathway that their identifiers have in BiGG, VMH, KEGG or MetaCyc, so a group may be only a fragment of its pathway.

reaction | equation | compartment | EC | gene rule | PMID
3-oxoadipate enol-lactone hydrolase | 5-Oxo-4,5-dihydrofuran-2-acetate + H2O => 3-Oxoadipate + H+ | cytosol | 3.1.1.24 | - | -
3-oxoadipate CoA-transferase | 3-Oxoadipate + Succinyl-CoA => 3-Oxoadipyl-CoA + Succinate | cytosol | 2.8.3.6 | - | -
Protocatechuate 3 4 dioxygenase | 3,4-Dihydroxybenzoate + O2 => Cis,cis-Butadiene-1,2,4-tricarboxylate + 2 H+ | cytosol | 1.13.11.3 | - | -
3 carboxy cis cis muconate cycloisomerase | Cis,cis-Butadiene-1,2,4-tricarboxylate + H+ => 4-Carboxymuconolactone | cytosol | 5.5.1.2 | k141_28_120 | -

Subsystem: Aromatic Compounds Degradation, B Ketoadipate pathway